Inorganic Ion Transport and Metabolism in Borreliella garinii
Subsystem of KBase model GCF_001922545.1, a genome-scale metabolic model of Borreliella garinii. It holds 4 reactions and 4 genes.
The model file names no subsystems; reactions are grouped by the subsystem or pathway that their identifiers have in BiGG, VMH, KEGG or MetaCyc, so a group may be only a fragment of its pathway.

- H2O [cytosol] + ATP [cytosol] + Phosphate [extracellular space] <=> ADP [cytosol] + 2 Phosphate [cytosol] + H+ [cytosol]. phosphate-transporting ATPase (EC 3.6.3.27, 3.A.1.7.-, 7.3.2.1), encoded by BLA33_RS03200 and BLA33_RS03210 and BLA33_RS03215 and BLA33_RS03205.
- H2O [cytosol] + ATP [cytosol] + fe3 [extracellular space] => ADP [cytosol] + Phosphate [cytosol] + H+ [cytosol] + fe3 [cytosol]. ATP phosphohydrolase (ferric-ion-transporting) (EC 3.6.3.30, 7.2.2.e), no gene assigned.
- Sulfate + H+ => 2 O2 + H2S in the cytosol. Hydrogen sulfide oxidation, no gene assigned.
- ADP [cytosol] + Phosphate [cytosol] + Zn2+ [extracellular space] + H+ [cytosol] => H2O [cytosol] + ATP [cytosol] + Zn2+ [cytosol]. Zn2+-exporting ATPase (EC 3.6.3.5, 7.2.2.j), no gene assigned.